One subsystem of AGORA2 Bacillus cereus H3081 97, a genome-scale metabolic model of Bacillus cereus H3081 97, version 2.01: 6 reactions and 9 genes.

1. S-adenosyl-L-methionine:dTDP-3-amino-3,4,6-trideoxy-alpha-D-glucopyranose 3-N,N-dimethyltransferase
   2 S-Adenosyl-L-methionine + dTDP-3-amino-3,4,6-trideoxy-alpha-D-glucose <=> 2 S-Adenosyl-L-homocysteine + dTDP-alpha-D-desosamine + 2 H+  (cytosol)
   Genes: BCH308197_RS21925 or WP_000428846.1

2. S-adenosyl-L-methionine:dTDP-4-oxo-2,6-dideoxy-L-mannose methyltransferase
   S-Adenosyl-L-methionine + dTDP-4-oxo-2,6-dideoxy-L-mannose <=> S-Adenosyl-L-homocysteine + dTDP-3-methyl-4-oxo-2,6-dideoxy-L-glucose + H+  (cytosol)
   Genes: WP_000428846.1 or BCH308197_RS21925

3. CDP-3,6-dideoxy-D-glucose 2-epimerase
   CDP-3,6-dideoxy-D-glucose <=> CDP-3,6-dideoxy-D-mannose  (cytosol)
   Genes: BCH308197_RS17290 or WP_000140134.1

4. ADP:glucose-1-phosphate adenylyltransferase
   ADP + D-Glucose 1-phosphate + H+ <=> ADP alpha-D-glucoside(2-) + phosphate  (cytosol)
   Genes: WP_000108788.1

5. Glucose-1-Phosphate Thymidylyltransferase, EC 2.7.7.24
   dTTP + D-Glucose 1-phosphate + H+ => dTDP-glucose(2-) + Diphosphate  (cytosol)
   Genes: BCH308197_RS21895

6. DTDPglucose 4, 6-Dehydratase, EC 4.2.1.46
   dTDP-glucose(2-) => dTDP-4-dehydro-6-deoxy-alpha-D-glucose(2-) + H2O  (cytosol)
   Genes: WP_001024146.1 or BCH308197_RS21885 or BCH308197_RS04305

Genes: BCH308197_RS21925, WP_000428846.1, BCH308197_RS17290, WP_000140134.1, WP_000108788.1, BCH308197_RS21895, WP_001024146.1, BCH308197_RS21885, BCH308197_RS04305

Subsystem: Nucleotide sugar metabolism